C_acetobutylicum (DriesClose/Validation-PaRMMoSaHN): phenylethanol biosynthesis
Organism: an organism or community that the file does not name
35 reactions and 9 genes.

1. Ethanol:NAD+ oxidoreductase, EC 1.1.1.1
   NAD + Ethanol <=> H+ + NADH + Acetaldehyde  (cytosol)
   Genes: BCPNCO_17245 or BCPNCO_19285 or BCPNCO_19935
   KEGG R00754; MetaNetX MNXR95725

2. Glycerol:NAD+ oxidoreductase, EC 1.1.1.1
   NAD + Glycerol <=> H+ + NADH + D-Glyceraldehyde  (cytosol)
   Genes: BCPNCO_10105 or BCPNCO_17245 or BCPNCO_19285 or BCPNCO_19935
   KEGG R01036; MetaNetX MNXR95709

3. Retinol:NAD+ oxidoreductase, EC 1.1.1.1
   NAD + Retinol <=> H+ + NADH + Retinal  (cytosol)
   Genes: BCPNCO_17050 or BCPNCO_17245 or BCPNCO_19285 or BCPNCO_19935
   KEGG R02124; MetaNetX MNXR103439

4. Tryptamine:oxygen oxidoreductase(deaminating)(flavin-containing), EC 1.4.3.4, 1.4.3.9
   H2O + O2 + Tryptamine => H2O2 + NH3 + Indoleacetaldehyde  (cytosol)
   Genes: BCPNCO_18240
   KEGG R02173; MetaNetX MNXR104952

5. Propane-1,3-diol:NAD+ 1-oxidoreductase, EC 1.1.1.1
   H+ + NADH + Propanal <=> NAD + Optal  (cytosol)
   Genes: BCPNCO_16855 or BCPNCO_16860 or BCPNCO_17245 or BCPNCO_19285 or BCPNCO_19415 or BCPNCO_19935
   KEGG R02377; MetaNetX MNXR95727

6. Tyramine:oxygen oxidoreductase(deaminating)(flavin-containing), EC 1.4.3.4, 1.4.3.9
   H2O + O2 + Tyramine => H2O2 + NH3 + 4-Hydroxyphenylacetaldehyde  (cytosol)
   Genes: BCPNCO_18240
   KEGG R02382; MetaNetX MNXR104996

7. 4-Hydroxyphenylethanol:NAD+ oxidoreductase, EC 1.1.1.1
   NAD + Tyrosol <=> H+ + NADH + 4-Hydroxyphenylacetaldehyde  (cytosol)
   Genes: BCPNCO_17245 or BCPNCO_19285 or BCPNCO_19935
   KEGG R04304; MetaNetX MNXR108795

8. Aminoacetone:oxygen oxidoreductase(deaminating)(flavin-containing), EC 1.4.3.4, 1.4.3.9
   H2O + O2 + Aminoacetone => H2O2 + NH3 + 2-Oxopropanal  (cytosol)
   Genes: BCPNCO_18240
   KEGG R02529; MetaNetX MNXR95149

9. 4-[(1R)-2-Amino-1-hydroxyethyl]-1,2-benzenediol:oxygen oxidoreductase(deaminating)(flavin-containing), EC 1.4.3.4, 1.4.3.9
   H2O + O2 + Arterenol => H2O2 + NH3 + 3,4-Dihydroxymandelaldehyde  (cytosol)
   Genes: BCPNCO_18240
   KEGG R02532; MetaNetX MNXR94988

10. 3,4-Dihydroxyphenylethyleneglycol:NAD+ oxidoreductase, EC 1.1.1.1
   NAD + 3,4-Dihydroxyphenylethyleneglycol <=> H+ + NADH + 3,4-Dihydroxymandelaldehyde  (cytosol)
   Genes: BCPNCO_17245 or BCPNCO_19285 or BCPNCO_19935
   KEGG R04880; MetaNetX MNXR94833

11. Phenylethylalcohol:NAD+ oxidoreductase, EC 1.1.1.1
   NAD + 2-phenylethanol <=> H+ + NADH + alpha-Tolualdehyde  (cytosol)
   Genes: BCPNCO_17245 or BCPNCO_19285 or BCPNCO_19935
   KEGG R02611; MetaNetX MNXR95722

12. Phenethylamine:oxygen oxidoreductase (deaminating), EC 1.4.3.4, 1.4.3.9
   H2O + O2 + Phenethylamine => H2O2 + NH3 + alpha-Tolualdehyde  (cytosol)
   Genes: BCPNCO_18240
   KEGG R02613; MetaNetX MNXR102461

13. 5-Hydroxytryptamine:oxygen oxidoreductase(deaminating)(flavin-containing), EC 1.4.3.4, 1.4.3.9
   H2O + O2 + Serotonin => H2O2 + NH3 + 5-Hydroxyindoleacetaldehyde  (cytosol)
   Genes: BCPNCO_18240
   KEGG R02908; MetaNetX MNXR95082

14. 4-[(1R)-1-Hydroxy-2-(methylamino)ethyl]-1,2-benzenediol:oxygen oxidoreductase(deaminating)(flavin-containing), EC 1.4.3.4, 1.4.3.9
   H2O + O2 + L-Adrenaline => H2O2 + 3,4-Dihydroxymandelaldehyde + Methanamine  (cytosol)
   Genes: BCPNCO_18240
   KEGG R02919; MetaNetX MNXR107825

15. N-Acetylputrescine:oxygen oxidoreductase(deaminating)(flavin-containing), EC 1.4.3.4, 1.4.3.9
   H2O + O2 + N-Acetylputrescine => H2O2 + NH3 + N4-Acetylaminobutanal  (cytosol)
   Genes: BCPNCO_18240
   KEGG R04025; MetaNetX MNXR95900

16. 4-(2-Aminoethyl)-1,2-benzenediol:oxygen oxidoreductase(deaminating)(flavin-containing), EC 1.4.3.4, 1.4.3.9
   H2O + O2 + Dopamine => H2O2 + NH3 + Protocatechuatealdehyde  (cytosol)
   Genes: BCPNCO_18240
   KEGG R04300; MetaNetX MNXR94989

17. N-Methylhistamine:oxygen oxidoreductase (deaminating) (copper-containing), EC 1.4.3.4, 1.4.3.9
   H2O + O2 + 3-Methylhistamine => H2O2 + NH3 + Methylimidazoleacetaldehyde  (cytosol)
   Genes: BCPNCO_18240
   KEGG R04674; MetaNetX MNXR109037

18. rxn03282, EC 1.1.1.1
   NAD + 5beta-Cholestane-3alpha,7alpha,26-triol <=> H+ + NADH + 3alpha,7alpha-Dihydroxy-5beta-cholestan-26-al  (cytosol)
   Genes: BCPNCO_17245 or BCPNCO_19285 or BCPNCO_19935
   KEGG R04805; MetaNetX MNXR109129

19. 3-Methoxytyramine:oxygen oxidoreductase (deaminating) (copper-containing), EC 1.4.3.4, 1.4.3.9
   H2O + O2 + 3-Methoxytyramine => H2O2 + NH3 + 3-Methoxy-4-hydroxyphenylacetaldehyde  (cytosol)
   Genes: BCPNCO_18240
   KEGG R04890; MetaNetX MNXR94931

20. L-Normetanephrine:oxygen oxidoreductase (deaminating) (copper-containing), EC 1.4.3.4, 1.4.3.9
   H2O + O2 + L-Normetanephrine => H2O2 + NH3 + 3-Methoxy-4-hydroxyphenylglycolaldehyde  (cytosol)
   Genes: BCPNCO_18240
   KEGG R04893; MetaNetX MNXR109198

21. L-Metanephrine:oxygen oxidoreductase (deaminating) (flavin-containing), EC 1.4.3.4, 1.4.3.9
   H2O + O2 + L-Metanephrine => H2O2 + Methanamine + 3-Methoxy-4-hydroxyphenylglycolaldehyde  (cytosol)
   Genes: BCPNCO_18240
   KEGG R04894; MetaNetX MNXR109199

22. 3-Hydroxykynurenamine:oxygen oxidoreductase(deaminating)(flavin-containing), EC 1.4.3.4, 1.4.3.9
   O2 + 3-Hydroxykynurenamine => H2O2 + NH3 + Quinoline-4,8-diol  (cytosol)
   Genes: BCPNCO_18240
   KEGG R04907; MetaNetX MNXR94907

23. 5-Hydroxykynurenamine:oxygen oxidoreductase(deaminating)(flavin-containing), EC 1.4.3.4, 1.4.3.9
   O2 + 5-Hydroxykynurenamine => H2O2 + NH3 + Quinoline-4,6-diol  (cytosol)
   Genes: BCPNCO_18240

24. 3-Methylbutanol:NAD(P) oxidoreductase, EC 1.1.1.1
   NAD + Isoamyl alcohol <=> H+ + NADH + 3-Methylbutanal  (cytosol)
   Genes: BCPNCO_17245 or BCPNCO_19285 or BCPNCO_19935
   MetaNetX MNXR95720

25. 1-hydroxymethylnaphthalene:NAD+ oxidoreductase, EC 1.1.1.1
   NAD + 1-Naphthalenemethanol <=> H+ + NADH + 1-Naphthaldehyde  (cytosol)
   Genes: BCPNCO_17245 or BCPNCO_19285 or BCPNCO_19935
   KEGG R06917; MetaNetX MNXR110642

26. (2-naphthyl)methanol:NAD+ oxidoreductase, EC 1.1.1.1
   NAD + (2-Naphthyl)methanol <=> H+ + NADH + 2-Naphthaldehyde  (cytosol)
   Genes: BCPNCO_17245 or BCPNCO_19285 or BCPNCO_19935
   KEGG R06927; MetaNetX MNXR110652

27. Trichloroethanol:NAD+ oxidoreductase, EC 1.1.1.1
   H+ + NADH + Chloral hydrate => H2O + NAD + Trichloroethanol  (cytosol)
   Genes: BCPNCO_17245 or BCPNCO_19285 or BCPNCO_19935
   KEGG R07105; MetaNetX MNXR110813

28. alcophosphamide:NAD+ oxidoreductase, EC 1.1.1.1
   H+ + NADH + Aldophosphamide <=> NAD + Alcophosphamide  (cytosol)
   Genes: BCPNCO_17245 or BCPNCO_19285 or BCPNCO_19935
   KEGG R08281; MetaNetX MNXR111836

29. 2-phenyl-1,3-propanediol monocarbamate:NAD+ oxidoreductase, EC 1.1.1.1
   NAD + 2-Phenyl-1,3-propanediol monocarbamate <=> H+ + NADH + 3-Carbamoyl-2-phenylpropionaldehyde  (cytosol)
   Genes: BCPNCO_17245 or BCPNCO_19285 or BCPNCO_19935
   KEGG R08306; MetaNetX MNXR111858

30. 4-hydroxy-5-phenyltetrahydro-1,3-oxazin-2-one:NAD+ oxidoreductase, EC 1.1.1.1
   NAD + 4-Hydroxy-5-phenyltetrahydro-1,3-oxazin-2-one <=> H+ + NADH + 5-Phenyl-1,3-oxazinane-2,4-dione  (cytosol)
   Genes: BCPNCO_17245 or BCPNCO_19285 or BCPNCO_19935
   KEGG R08310; MetaNetX MNXR111862

31. didemethylcitalopram:oxygen oxidoreductase(deaminating)(flavin-containing), EC 1.4.3.4, 1.4.3.9
   H2O + O2 + Didemethylcitalopram => H2O2 + NH3 + Citalopram aldehyde  (cytosol)
   Genes: BCPNCO_18240
   KEGG R08348; MetaNetX MNXR97217

32. Citalopram:oxygen oxidoreductase(deaminating)(flavin-containing), EC 1.4.3.4, 1.4.3.9
   H2O + O2 + Citalopram => H2O2 + Citalopram aldehyde + (CH3)2NH  (cytosol)
   Genes: BCPNCO_18240
   KEGG R08346; MetaNetX MNXR111897

33. Demethylcitalopram:oxygen oxidoreductase(deaminating)(flavin-containing), EC 1.4.3.4, 1.4.3.9
   H2O + O2 + Demethylcitalopram => H2O2 + Methanamine + Citalopram aldehyde  (cytosol)
   Genes: BCPNCO_18240
   KEGG R08347; MetaNetX MNXR111898

34. trans-3-Chloro-2-propene-1-ol:NAD+ oxidoreductase, EC 1.1.1.1
   NAD + trans-3-Chloro-2-propene-1-ol <=> H+ + NADH + 3-Chloroallyl aldehyde  (cytosol)
   Genes: BCPNCO_17245 or BCPNCO_19285 or BCPNCO_19935
   KEGG R05233; MetaNetX MNXR109409

35. cis-3-Chloro-2-propene-1-ol:NAD+ oxidoreductase, EC 1.1.1.1
   NAD + cis-3-Chloro-2-propene-1-ol <=> H+ + NADH + cis-3-Chloroallyl aldehyde  (cytosol)
   Genes: BCPNCO_17245 or BCPNCO_19285 or BCPNCO_19935
   KEGG R05234; MetaNetX MNXR109410

Genes: BCPNCO_17245, BCPNCO_19285, BCPNCO_19935, BCPNCO_10105, BCPNCO_17050, BCPNCO_18240, BCPNCO_16855, BCPNCO_16860, BCPNCO_19415